# Cardiolipin Biosynthesis CL(20:4(5Z,8Z,11Z,14Z)/16:1(9Z)/14:0/20:3(11Z,14Z,17Z)) (SMP0236379)

Organism: Homo sapiens
Category: Metabolite Pathway / Metabolic

## Summary
Cardiolipin (CL) is an important component of the inner mitochondrial membrane where it constitutes about 20% of the total lipid composition. It is essential for the optimal function of numerous enzymes that are involved in mitochondrial energy metabolism (Wikipedia). Cardiolipin biosynthesis occurs mainly in the mitochondria, but there also exists an alternative synthesis route for CDP-diacylglycerol that takes place in the endoplasmic reticulum. This second route may supplement this pathway. All membrane-localized enzymes are coloured dark green in the image. First, dihydroxyacetone phosphate (or glycerone phosphate) from glycolysis is used by the cytosolic enzyme glycerol-3-phosphate dehydrogenase [NAD(+)] to synthesize sn-glycerol 3-phosphate. Second, the mitochondrial outer membrane enzyme glycerol-3-phosphate acyltransferase esterifies an acyl-group to the sn-1 position of sn-glycerol 3-phosphate to form 1-acyl-sn-glycerol 3-phosphate (lysophosphatidic acid or LPA). Third, the enzyme 1-acyl-sn-glycerol-3-phosphate acyltransferase converts LPA into phosphatidic acid (PA or 1,2-diacyl-sn-glycerol 3-phosphate) by esterifying an acyl-group to the sn-2 position of the glycerol backbone. PA is then transferred to the inner mitochondrial membrane to continue cardiolipin synthesis. Fourth, magnesium-dependent phosphatidate cytidylyltransferase catalyzes the conversion of PA into CDP-diacylglycerol. Fifth, CDP-diacylglycerol--glycerol-3-phosphate 3-phosphatidyltransferase synthesizes phosphatidylglycerophosphate (PGP). Sixth, phosphatidylglycerophosphatase and protein-tyrosine phosphatase dephosphorylates PGP to form phosphatidylglycerol (PG). Last, cardiolipin synthase catalyzes the synthesis of cardiolipin by transferring a phosphatidyl group from a second CDP-diacylglycerol to PG. It requires a divalent metal cation cofactor.

## Reactions among these elements
1. Dihydroxyacetone phosphate + NADH => Glycerol 3-phosphate + NAD; catalyst: Glycerol-3-phosphate dehydrogenase [NAD(+)], cytoplasmic (GPD1)
2. Arachidonyl-CoA + Glycerol 3-phosphate => Coenzyme A + LysoPA(20:4(5Z,8Z,11Z,14Z)/0:0); catalyst: Glycerol-3-phosphate acyltransferase (GPAM)
3. LysoPA(20:4(5Z,8Z,11Z,14Z)/0:0) + Palmitoleyl-CoA => PA(20:4(5Z,8Z,11Z,14Z)/16:1(9Z)) + Coenzyme A; catalyst: 1-Acyl-sn-glycerol-3-phosphate acyltransferase epsilon (AGPAT5)
4. Cytidine triphosphate + PA(20:4(5Z,8Z,11Z,14Z)/16:1(9Z)) => Pyrophosphate + CDP-DG(20:4(5Z,8Z,11Z,14Z)/16:1(9Z)); catalyst: Phosphatidate cytidylyltransferase 2 (CDS2)
5. CDP-DG(20:4(5Z,8Z,11Z,14Z)/16:1(9Z)) + Glycerol 3-phosphate => PGP(20:4(5Z,8Z,11Z,14Z)/16:1(9Z)) + Cytidine monophosphate; catalyst: CDP-diacylglycerol--glycerol-3-phosphate 3-phosphatidyltransferase, mitochondrial (PGS1)

## Proteins
Glycerol-3-phosphate dehydrogenase [NAD(+)], cytoplasmic (GPD1, P21695); 1-Acyl-sn-glycerol-3-phosphate acyltransferase epsilon (AGPAT5, Q9NUQ2); Phosphatidate cytidylyltransferase 2 (CDS2, O95674); CDP-diacylglycerol--glycerol-3-phosphate 3-phosphatidyltransferase, mitochondrial (PGS1, Q32NB8); Phosphatidylglycerophosphatase and protein-tyrosine phosphatase 1 (PTPMT1, Q8WUK0); Cardiolipin synthase (CRLS1, Q9UJA2); Glycerol-3-phosphate acyltransferase

## Genes in the diagram
GPAM

## Metabolites
Arachidonyl-CoA; CDP-DG(20:4(5Z,8Z,11Z,14Z)/16:1(9Z)); Coenzyme A; Cytidine monophosphate; Cytidine triphosphate; Dihydroxyacetone phosphate; Glycerol 3-phosphate; Hydrogen Ion; LysoPA(20:4(5Z,8Z,11Z,14Z)/0:0); NAD; NADH; PA(20:4(5Z,8Z,11Z,14Z)/16:1(9Z)); Palmitoleyl-CoA; PG(16:0/16:0); PGP(20:4(5Z,8Z,11Z,14Z)/16:1(9Z)); Phosphate; Pyrophosphate; Water

## References
PMID 16678169, PMID 21173190, PMID 22409430, PMID 16460752, PMID 24549054, PMID 7772607, PMID 14702039, PMID 17974005